Serinicoccus-marinus (paromita98/RECONSTRUCTION-OF-GENOME-SCALE-METABOLIC-MODEL): glycerol degradation I
Organism: Serinicoccus marinus
8 reactions and 1 gene.

1. ATP:glycerol 3-phosphotransferase (rxn00615_c0), EC 2.7.1.30
   ATP + Glycerol => H+ + ADP + Glycerol-3-phosphate  (cytosol)
   Genes: NZ_CP043808_1_2069028_2070503
   KEGG R00847; MetaNetX MNXR100348

2. glycerol-3-phosphate dehydrogenase (menaquinone 7) (rxn05739_c0), EC 1.1.5.3
   Glycerol-3-phosphate + Menaquinone 7 => Glycerone-phosphate + mql7  (cytosol)

3. sn-glycerol 3-phosphate:ubiquinone-8 oxidoreductase (rxn08556_c0), EC 1.1.5.3
   Glycerol-3-phosphate + Ubiquinone-8 => Glycerone-phosphate + Ubiquinol-8  (cytosol)

4. glycerol-3-phosphate dehydrogenase (menaquinone-8) (rxn08557_c0), EC 1.1.5.3
   Glycerol-3-phosphate + Menaquinone 8 => Glycerone-phosphate + Menaquinol 8  (cytosol)

5. anaerobic glycerol-3-phosphate dehydrogenase (rxn08558_c0), EC 1.1.5.3
   Glycerol-3-phosphate + 2-Demethylmenaquinone 8 => Glycerone-phosphate + 2-Demethylmenaquinol 8  (cytosol)

6. glycerol-3-phosphate dehydrogenase (methylmenaquinone 7) (rxn13709_c0), EC 1.1.5.3
   Glycerol-3-phosphate + methylmenaquinone 7 => Glycerone-phosphate + methymenaquinol 7  (cytosol)

7. sn-glycerol 3-phosphate:ubiquinone oxidoreductase (rxn14017_c0), EC 1.1.5.3
   Glycerol-3-phosphate + Q => Glycerone-phosphate + QH2  (cytosol)

8. sn-glycerol 3-phosphate:quinone oxidoreductase (rxn14229_c0), EC 1.1.5.3
   Glycerol-3-phosphate + Chinone => Glycerone-phosphate + Quinol  (cytosol)